A KEGG organism pathway
Organism: Francisella tularensis subsp. holarctica F92 (Prokaryotes > Bacteria > other Gammaproteobacteria > Francisella)
Derived from the reference map by orthology, which does not show that the pathway is active here.

## Reaction sequence 1 (genes listed for only part of it)
(1) D-Glyceraldehyde 3-phosphate + Pyruvate <=> 1-Deoxy-D-xylulose 5-phosphate. Reaction R05636. No gene is listed for this step.
(2) 1-Deoxy-D-xylulose 5-phosphate => 2-C-Methyl-D-erythritol 4-phosphate. 2-C-Methyl-D-erythritol 4-phosphate + NADP+ <=> 1-Deoxy-D-xylulose 5-phosphate + NADPH + H+ (R05688, EC 1.1.1.267). Catalysed by 1-deoxy-D-xylulose-5-phosphate reductoisomerase: F92_02920.
(3) 2-C-Methyl-D-erythritol 4-phosphate => 4-(Cytidine 5'-diphospho)-2-C-methyl-D-erythritol. 2-C-Methyl-D-erythritol 4-phosphate + CTP <=> 4-(Cytidine 5'-diphospho)-2-C-methyl-D-erythritol + Diphosphate (R05633, EC 2.7.7.60). Catalysed by 2-C-methyl-D-erythritol 4-phosphate cytidylyltransferase: F92_08445.
(4) 4-(Cytidine 5'-diphospho)-2-C-methyl-D-erythritol => 2-Phospho-4-(cytidine 5'-diphospho)-2-C-methyl-D-erythritol. 4-(Cytidine 5'-diphospho)-2-C-methyl-D-erythritol + ATP <=> 2-Phospho-4-(cytidine 5'-diphospho)-2-C-methyl-D-erythritol + ADP (R05634, EC 2.7.1.148). Catalysed by 4-diphosphocytidyl-2-C-methyl-D-erythritol kinase: ipk (F92_00840).
(5) 2-Phospho-4-(cytidine 5'-diphospho)-2-C-methyl-D-erythritol => 2-C-Methyl-D-erythritol 2,4-cyclodiphosphate. 2-Phospho-4-(cytidine 5'-diphospho)-2-C-methyl-D-erythritol <=> 2-C-Methyl-D-erythritol 2,4-cyclodiphosphate + CMP (R05637, EC 4.6.1.12). Catalysed by 2-C-methyl-D-erythritol 2,4-cyclodiphosphate synthase: ispF (F92_04590).
(6) 2-C-Methyl-D-erythritol 2,4-cyclodiphosphate => 1-Hydroxy-2-methyl-2-butenyl 4-diphosphate. 2-C-Methyl-D-erythritol 2,4-cyclodiphosphate + 2 Reduced ferredoxin <=> 1-Hydroxy-2-methyl-2-butenyl 4-diphosphate + H2O + 2 Oxidized ferredoxin (R08689, EC 1.17.7.1). Catalysed by (E)-4-hydroxy-3-methylbut-2-enyl-diphosphate synthase: ispG (F92_04835). Alternatively: 1-Hydroxy-2-methyl-2-butenyl 4-diphosphate + H2O + Oxidized flavodoxin <=> 2-C-Methyl-D-erythritol 2,4-cyclodiphosphate + Reduced flavodoxin (R10859, EC 1.17.7.3). Catalysed by (E)-4-hydroxy-3-methylbut-2-enyl-diphosphate synthase: ispG.
(7) 1-Hydroxy-2-methyl-2-butenyl 4-diphosphate => Isopentenyl diphosphate. 1-Hydroxy-2-methyl-2-butenyl 4-diphosphate + 2 Reduced ferredoxin + 2 H+ <=> Isopentenyl diphosphate + 2 Oxidized ferredoxin + H2O (R05884, EC 1.17.7.4). Catalysed by 4-hydroxy-3-methylbut-2-en-1-yl diphosphate reductase: ispH (F92_01765).
(8) Isopentenyl diphosphate <=> Dimethylallyl diphosphate. Reaction R01123. No gene is listed for this step.

## Reaction sequence 2 (genes listed for only part of it)
(1) Dimethylallyl diphosphate + Isopentenyl diphosphate => Geranyl diphosphate. Dimethylallyl diphosphate + Isopentenyl diphosphate <=> Diphosphate + Geranyl diphosphate (R01658, EC 2.5.1.1). Catalysed by farnesyl diphosphate synthase: F92_02980.
(2) Geranyl diphosphate + Isopentenyl diphosphate => trans,trans-Farnesyl diphosphate. Geranyl diphosphate + Isopentenyl diphosphate <=> Diphosphate + trans,trans-Farnesyl diphosphate (R02003, EC 2.5.1.10). Catalysed by farnesyl diphosphate synthase: F92_02980.
(3) trans,trans-Farnesyl diphosphate + Isopentenyl diphosphate => Geranylgeranyl diphosphate. Reaction R02061. No gene is listed for this step.

## Further reactions
1-Hydroxy-2-methyl-2-butenyl 4-diphosphate => Dimethylallyl diphosphate. Dimethylallyl diphosphate + 2 Oxidized ferredoxin + H2O <=> 1-Hydroxy-2-methyl-2-butenyl 4-diphosphate + 2 Reduced ferredoxin + 2 H+ (R08210, EC 1.17.7.4). Catalysed by 4-hydroxy-3-methylbut-2-en-1-yl diphosphate reductase: ispH.
trans,trans-Farnesyl diphosphate => di-trans,poly-cis-Undecaprenyl diphosphate. trans,trans-Farnesyl diphosphate + 8 Isopentenyl diphosphate <=> di-trans,poly-cis-Undecaprenyl diphosphate + 8 Diphosphate (R06447, EC 2.5.1.31). Catalysed by undecaprenyl diphosphate synthase: F92_01265.
trans,trans-Farnesyl diphosphate => all-trans-Octaprenyl diphosphate. trans,trans-Farnesyl diphosphate + 5 Isopentenyl diphosphate <=> all-trans-Octaprenyl diphosphate + 5 Diphosphate (R09248, EC 2.5.1.90). Catalysed by octaprenyl-diphosphate synthase: F92_05770.

## Compounds on the reference map, across all species
Pyruvate; Acetyl-CoA; D-Glyceraldehyde 3-phosphate; Isopentenyl diphosphate; Dimethylallyl diphosphate; Acetoacetyl-CoA; Geranyl diphosphate; Geranylgeranyl diphosphate; (S)-3-Hydroxy-3-methylglutaryl-CoA; (R)-Mevalonate; trans,trans-Farnesyl diphosphate; (R)-5-Phosphomevalonate; (2E,6E)-Farnesol; (R)-5-Diphosphomevalonate; all-trans-Hexaprenyl diphosphate; cis-1,4-Polyisoprene; 2-trans,6-trans-Farnesal; all-trans-Nonaprenyl diphosphate; all-trans-Octaprenyl diphosphate; all-trans-Heptaprenyl diphosphate; Protein C-terminal S-farnesyl-L-cysteine; di-trans,poly-cis-Undecaprenyl diphosphate; Protein C-terminal S-farnesyl-L-cysteine methyl ester; Phytyl diphosphate; ditrans,polycis-Polyprenyl diphosphate; Polyprenol; 2-C-Methyl-D-erythritol 4-phosphate; 4-(Cytidine 5'-diphospho)-2-C-methyl-D-erythritol; 2-Phospho-4-(cytidine 5'-diphospho)-2-C-methyl-D-erythritol; 1-Deoxy-D-xylulose 5-phosphate; 2-C-Methyl-D-erythritol 2,4-cyclodiphosphate; 1-Hydroxy-2-methyl-2-butenyl 4-diphosphate; Isoprene; 2-cis,6-trans-Farnesyl diphosphate; all-trans-Decaprenyl diphosphate; trans,octacis-Decaprenyl diphosphate; Farnesylcysteine; 2-cis,6-cis-Farnesyl diphosphate; tritrans,heptacis-Undecaprenyl diphosphate; trans,polycis-Polyprenyl diphosphate; S-Farnesyl protein; trans,trans-Farnesyl phosphate; Isopentenyl phosphate; (R)-Mevalonate 3-phosphate; (R)-Mevalonate 3,5-bisphosphate; trans-Anhydromevalonate 5-phosphate

The pathway described above: Terpenoid backbone biosynthesis - Francisella tularensis subsp. holarctica F92
KEGG pathway fts00900
Class: Metabolism > Metabolism of terpenoids and polyketides

Terpenoids, also known as isoprenoids, are a large class of natural products consisting of isoprene (C5) units. There are two biosynthetic pathways, the mevalonate pathway and the non-mevalonate pathway or the MEP/DOXP pathway, for the terpenoid building blocks: isopentenyl diphosphate (IPP) and dimethylallyl diphosphate (DMAPP). The action of prenyltransferases then generates higher-order building blocks: geranyl diphosphate (GPP), farsenyl diphosphate (FPP), and geranylgeranyl diphosphate (GGPP), which are the precursors of monoterpenoids (C10), sesquiterpenoids (C15), and diterpenoids (C20), respectively. Condensation of these building blocks gives rise to the precursors of sterols (C30) and carotenoids (C40). The MEP/DOXP pathway is absent in higher animals and fungi, but in green plants the MEP/DOXP and mevalonate pathways co-exist in separate cellular compartments. The MEP/DOXP pathway, operating in the plastids, is responsible for the formation of essential oil monoterpenes and linalyl acetate, some sesquiterpenes, diterpenes, and carotenoids and phytol. The mevalonate pathway, operating in the cytosol, gives rise to triterpenes, sterols, and most sesquiterpenes.

## Related pathways
Glycolysis / Gluconeogenesis; Ubiquinone and other terpenoid-quinone biosynthesis; Cysteine and methionine metabolism
